One subsystem of SRR22360842_bin.8 (ParkinsonLab/Chicken_microbiome), a genome-scale metabolic model of an organism or community that the file does not name: 19 reactions and 3 genes.

- CoA + 3-Oxoadipyl-CoA -> Acetyl-CoA + Succinyl-CoA in the cytosol. Succinyl-CoA:acetyl-CoA C-acyltransferase (EC 2.3.1.9, 2.3.1.16), encoded by k141_32401_769_1869 or k141_6419_215_1408. KEGG R00829; MetaNetX MNXR94967.
- Acetyl-CoA + Propionyl-CoA <-> CoA + 2-Methylacetoacetyl-CoA in the cytosol. acetyl-CoA:propanoyl-CoA 2-C-acetyltransferase (EC 2.3.1.9, 2.3.1.16), encoded by k141_32401_766_1869 or k141_6419_215_1408. KEGG R00927; MetaNetX MNXR95195.
- Acetyl-CoA + Butyryl-CoA <-> CoA + 3-Oxohexanoyl-CoA in the cytosol. butanoyl-CoA:acetyl-CoA C-butanoyltransferase (EC 2.3.1.9, 2.3.1.16), encoded by k141_32401_766_1869 or k141_6419_215_1408. KEGG R01177; MetaNetX MNXR95196.
- Acetyl-CoA + Octanoyl-CoA <-> CoA + 3-Oxodecanoyl-CoA in the cytosol. Octanoyl-CoA:acetyl-CoA C-acyltransferase (EC 2.3.1.9, 2.3.1.16), encoded by k141_32401_766_1869 or k141_6419_215_1408. KEGG R03778; MetaNetX MNXR95198.
- Acetyl-CoA + Myristoyl-CoA <-> CoA + 3-Oxopalmitoyl-CoA in the cytosol. myristoyl-CoA:acetylCoA C-myristoyltransferase (EC 2.3.1.9, 2.3.1.16), encoded by k141_32401_766_1869 or k141_6419_215_1408. KEGG R03991; MetaNetX MNXR95203.
- Acetyl-CoA + Decanoyl-CoA <-> CoA + 3-Oxododecanoyl-CoA in the cytosol. Decanoyl-CoA:acetyl-CoA C-acyltransferase (EC 2.3.1.9, 2.3.1.16), encoded by k141_32401_766_1869 or k141_6419_215_1408. KEGG R04742; MetaNetX MNXR95200.
- Acetyl-CoA + Hexanoyl-CoA <-> CoA + 3-Oxooctanoyl-CoA in the cytosol. Hexanoyl-CoA:acetyl-CoA C-acyltransferase (EC 2.3.1.9, 2.3.1.16), encoded by k141_32401_766_1869 or k141_6419_215_1408. KEGG R04747; MetaNetX MNXR109092.
- CoA + Benzoyl acetyl-CoA <-> H+ + Acetyl-CoA + Benzoyl-CoA in the cytosol. rxn03796 (EC 2.3.1.9, 2.3.1.16), encoded by k141_32401_766_1869 or k141_6419_215_1408. KEGG R05506; MetaNetX MNXR109642.
- Acetyl-CoA + Acyl-CoA <-> CoA + 3-Oxoacyl-CoA in the cytosol. Acyl-CoA:acetyl-CoA C-acyltransferase (EC 2.3.1.9, 2.3.1.16), encoded by k141_32401_766_1869 or k141_6419_215_1408. KEGG R00391; MetaNetX MNXR100928.
- Acetyl-CoA + Lauroyl-CoA <-> CoA + 3-Oxotetradecanoyl-CoA in the cytosol. Lauroyl-CoA:acetyl-CoA C-acyltransferase (EC 2.3.1.9, 2.3.1.16), encoded by k141_32401_766_1869 or k141_6419_215_1408. KEGG R03858; MetaNetX MNXR95201.
- Acetyl-CoA + OPC6-CoA <-> CoA + 3-Oxo-OPC8-CoA in the cytosol. rxn07681 (EC 2.3.1.9, 2.3.1.16), encoded by k141_32401_766_1869 or k141_6419_215_1408. KEGG R07891; MetaNetX MNXR111474.
- Acetyl-CoA + OPC4-CoA <-> CoA + 3-Oxo-OPC6-CoA in the cytosol. rxn07685 (EC 2.3.1.9, 2.3.1.16), encoded by k141_32401_766_1869 or k141_6419_215_1408. KEGG R07895; MetaNetX MNXR111478.
- Acetyl-CoA + (+)-7-Isojasmonic acid CoA <-> CoA + 3-Oxo-OPC4-CoA in the cytosol. rxn07689 (EC 2.3.1.9, 2.3.1.16), encoded by k141_32401_766_1869 or k141_6419_215_1408. KEGG R07899; MetaNetX MNXR111482.
- Acetyl-CoA + (4Z,7Z,10Z,13Z,16Z,19Z)-Docosahexaenoyl-CoA <-> CoA + (6Z,9Z,12Z,15Z,18Z,21Z)-3-Oxotetracosahexa-6,9,12,15,18,21-enoyl-CoA in the cytosol. rxn07727 (EC 2.3.1.9, 2.3.1.16), encoded by k141_32401_766_1869 or k141_6419_215_1408. KEGG R07937; MetaNetX MNXR111520.
- Acetyl-CoA + (4Z,7Z,10Z,13Z,16Z)-Docosapentaenoyl-CoA <-> CoA + (6Z,9Z,12Z,15Z,18Z)-3-Oxotetracosapenta-6,9,12,15,18-enoyl-CoA in the cytosol. rxn07743 (EC 2.3.1.9, 2.3.1.16), encoded by k141_32401_766_1869 or k141_6419_215_1408. KEGG R07953; MetaNetX MNXR111536.
- CoA + 7-Methyl-3-oxo-6-octenoyl-CoA <-> Acetyl-CoA + 5-Methylhex-4-enoyl-CoA in the cytosol. 7-methyl-3-oxo-6-octenoyl-CoA:acetyl-CoA C-acyltransferase (EC 2.3.1.9, 2.3.1.16), encoded by k141_32401_766_1869 or k141_6419_215_1408. KEGG R08091; MetaNetX MNXR111670.
- CoA + 5-Methyl-3-oxo-4-hexenoyl-CoA <-> H+ + Acetyl-CoA + Dimethylacryloyl-CoA in the cytosol. 3-methylcrotonyl-CoA:acetyl-CoA C-acyltransferase (EC 2.3.1.9, 2.3.1.16), encoded by k141_32401_766_1869 or k141_6419_215_1408. KEGG R08095; MetaNetX MNXR111674.
- CoA + 3alpha,7alpha-Dihydroxy-5beta-24-oxocholestanoyl-CoA -> Propionyl-CoA + Chenodeoxyglycocholoyl-CoA in the cytosol. acetyl-CoA C-acyltransferase, putative / 3-ketoacyl-CoA thiolase, putative (EC 2.3.1.9, 2.3.1.16), encoded by k141_32401_766_1869 or k141_6419_215_1408.
- CoA + 3-Oxostearoyl-CoA -> H+ + Acetyl-CoA + Palmitoyl-CoA in the cytosol. 3-ketoacyl-CoA thiolase (EC 2.3.1.9, 2.3.1.16), encoded by k141_32401_766_1869 or k141_6419_215_1408.

Subsystem: cholesterol degradation to androstenedione I (cholesterol oxidase)